Glutamate metabolism in an organism or community that the file does not name
Subsystem of iZ_1308 (pascalaldo/bigg_models_data), a genome-scale metabolic model of an organism or community that the file does not name. It holds 6 reactions and 10 genes.
The model file names no subsystems; reactions are grouped by the subsystem or pathway that their identifiers have in BiGG, VMH, KEGG or MetaCyc, so a group may be only a fragment of its pathway.

1. glutaminase, EC 1.4.1.13, 1.4.7.1, 3.5.1.2
   L-Glutamine + H2O → L-Glutamate + Ammonium  (periplasm)
   Genes: Z4302

2. glutamine synthetase, EC 6.3.1.2
   ATP + L-Glutamate + Ammonium → ADP + L-Glutamine + H+ + Phosphate  (cytosol)
   Genes: Z5406 or Z2491

3. glutaminase, EC 1.4.1.13, 1.4.7.1, 3.5.1.2
   L-Glutamine + H2O → L-Glutamate + Ammonium  (cytosol)
   Genes: Z2855 or Z0606 or Z2179

4. Glutamate Decarboxylase, EC 4.1.1.15
   L-Glutamate + H+ → 4-Aminobutanoate + CO2  (cytosol)
   Genes: Z2215

5. glutamate dehydrogenase (NADP), EC 1.4.1.13, 1.4.1.3, 1.4.1.4
   L-Glutamate + H2O + Nicotinamide adenine dinucleotide phosphate ⇌ 2-Oxoglutarate + H+ + Nicotinamide adenine dinucleotide phosphate - reduced + Ammonium  (cytosol)
   Genes: Z2793

6. glutamate synthase NADPH, EC 1.4.1.13
   2-Oxoglutarate + L-Glutamine + H+ + Nicotinamide adenine dinucleotide phosphate - reduced → 2 L-Glutamate + Nicotinamide adenine dinucleotide phosphate  (cytosol)
   Genes: Z4576 and Z4577

Genes: Z5406, Z2491, Z2215, Z2793, Z2855, Z0606, Z2179, Z4302, Z4576, Z4577